Metabolic pathways - Candidatus Rickettsia kotlanii (part 1 of 2)
KEGG pathway rkt01100
Organism: Candidatus Rickettsia kotlanii (Prokaryotes > Bacteria > Alphaproteobacteria > Rickettsia)
Projected from a reference pathway through KEGG orthologs, so not all of it need apply to this organism.
Only part of this genome's gene assignments is listed here.
Class: Pathway map

Fatty acid biosynthesis, elongation (module M00083, complete in this genome):
Step 1: Acetyl-[acyl-carrier protein] + Malonyl-[acyl-carrier protein] <=> Acetoacetyl-[acp]. Reaction R04355.
Step 2: Acetoacetyl-[acp] <=> (3R)-3-Hydroxybutanoyl-[acyl-carrier protein]. (3R)-3-Hydroxybutanoyl-[acyl-carrier protein] + NADP+ <=> Acetoacetyl-[acp] + NADPH + H+ (R04533, EC 1.1.1.100). Catalysed by 3-oxoacyl-[acyl-carrier protein] reductase: fabG (FLA4_02330).
Step 3: (3R)-3-Hydroxybutanoyl-[acyl-carrier protein] <=> But-2-enoyl-[acyl-carrier protein]. (3R)-3-Hydroxybutanoyl-[acyl-carrier protein] <=> But-2-enoyl-[acyl-carrier protein] + H2O (R04428, EC 4.2.1.59). Catalysed by 3-hydroxyacyl-[acyl-carrier-protein] dehydratase: fabZ (FLA4_04200).
Step 4: But-2-enoyl-[acyl-carrier protein] <=> Butyryl-[acp]. Butyryl-[acp] + NAD+ <=> But-2-enoyl-[acyl-carrier protein] + NADH + H+ (R04429, EC 1.3.1.9). Catalysed by enoyl-[acyl-carrier protein] reductase I: fabI (FLA4_08920). Alternatively: Butyryl-[acp] + NADP+ <=> But-2-enoyl-[acyl-carrier protein] + NADPH + H+ (R04430, EC 1.3.1.10). Catalysed by enoyl-[acyl-carrier protein] reductase I: fabI.
Step 5: Butyryl-[acp] + Malonyl-[acyl-carrier protein] <=> 3-Oxohexanoyl-[acp]. Reaction R04952.
Step 6: 3-Oxohexanoyl-[acp] <=> (3R)-3-Hydroxyhexanoyl-[acyl-carrier protein]. (3R)-3-Hydroxyhexanoyl-[acyl-carrier protein] + NADP+ <=> 3-Oxohexanoyl-[acp] + NADPH + H+ (R04953, EC 1.1.1.100). Catalysed by 3-oxoacyl-[acyl-carrier protein] reductase: fabG.
Step 7: (3R)-3-Hydroxyhexanoyl-[acyl-carrier protein] <=> trans-Hex-2-enoyl-[acp]. (3R)-3-Hydroxyhexanoyl-[acyl-carrier protein] <=> trans-Hex-2-enoyl-[acp] + H2O (R04954, EC 4.2.1.59). Catalysed by 3-hydroxyacyl-[acyl-carrier-protein] dehydratase: fabZ.
Step 8: trans-Hex-2-enoyl-[acp] <=> Hexanoyl-[acp]. Hexanoyl-[acp] + NAD+ <=> trans-Hex-2-enoyl-[acp] + NADH + H+ (R04955, EC 1.3.1.9). Catalysed by enoyl-[acyl-carrier protein] reductase I: fabI. Alternatively: Hexanoyl-[acp] + NADP+ <=> trans-Hex-2-enoyl-[acp] + NADPH + H+ (R04956, EC 1.3.1.10). Catalysed by enoyl-[acyl-carrier protein] reductase I: fabI.
Step 9: Hexanoyl-[acp] + Malonyl-[acyl-carrier protein] <=> 3-Oxooctanoyl-[acp]. Reaction R04957.
Step 10: 3-Oxooctanoyl-[acp] <=> (3R)-3-Hydroxyoctanoyl-[acyl-carrier protein]. (3R)-3-Hydroxyoctanoyl-[acyl-carrier protein] + NADP+ <=> 3-Oxooctanoyl-[acp] + NADPH + H+ (R04536, EC 1.1.1.100). Catalysed by 3-oxoacyl-[acyl-carrier protein] reductase: fabG.
Step 11: (3R)-3-Hydroxyoctanoyl-[acyl-carrier protein] <=> trans-Oct-2-enoyl-[acp]. (3R)-3-Hydroxyoctanoyl-[acyl-carrier protein] <=> trans-Oct-2-enoyl-[acp] + H2O (R04537, EC 4.2.1.59). Catalysed by 3-hydroxyacyl-[acyl-carrier-protein] dehydratase: fabZ.
Step 12: trans-Oct-2-enoyl-[acp] <=> Octanoyl-[acp]. Octanoyl-[acp] + NAD+ <=> trans-Oct-2-enoyl-[acp] + NADH + H+ (R04958, EC 1.3.1.9). Catalysed by enoyl-[acyl-carrier protein] reductase I: fabI. Alternatively: Octanoyl-[acp] + NADP+ <=> trans-Oct-2-enoyl-[acp] + NADPH + H+ (R04959, EC 1.3.1.10). Catalysed by enoyl-[acyl-carrier protein] reductase I: fabI.
Step 13: Octanoyl-[acp] + Malonyl-[acyl-carrier protein] <=> 3-Oxodecanoyl-[acp]. Reaction R04960.
Step 14: 3-Oxodecanoyl-[acp] <=> (3R)-3-Hydroxydecanoyl-[acyl-carrier protein]. (3R)-3-Hydroxydecanoyl-[acyl-carrier protein] + NADP+ <=> 3-Oxodecanoyl-[acp] + NADPH (R04534, EC 1.1.1.100). Catalysed by 3-oxoacyl-[acyl-carrier protein] reductase: fabG.
Step 15: (3R)-3-Hydroxydecanoyl-[acyl-carrier protein] <=> trans-Dec-2-enoyl-[acp]. (3R)-3-Hydroxydecanoyl-[acyl-carrier protein] <=> trans-Dec-2-enoyl-[acp] + H2O (R04535, EC 4.2.1.59). Catalysed by 3-hydroxyacyl-[acyl-carrier-protein] dehydratase: fabZ.
Step 16: trans-Dec-2-enoyl-[acp] <=> Decanoyl-[acp]. Decanoyl-[acp] + NAD+ <=> trans-Dec-2-enoyl-[acp] + NADH + H+ (R04961, EC 1.3.1.9). Catalysed by enoyl-[acyl-carrier protein] reductase I: fabI. Alternatively: Decanoyl-[acp] + NADP+ <=> trans-Dec-2-enoyl-[acp] + NADPH + H+ (R04962, EC 1.3.1.10). Catalysed by enoyl-[acyl-carrier protein] reductase I: fabI.
Step 17: Decanoyl-[acp] + Malonyl-[acyl-carrier protein] <=> 3-Oxododecanoyl-[acp]. Reaction R04963.
Step 18: 3-Oxododecanoyl-[acp] <=> (3R)-3-Hydroxydodecanoyl-[acyl-carrier protein]. (3R)-3-Hydroxydodecanoyl-[acyl-carrier protein] + NADP+ <=> 3-Oxododecanoyl-[acp] + NADPH + H+ (R04964, EC 1.1.1.100). Catalysed by 3-oxoacyl-[acyl-carrier protein] reductase: fabG.
Step 19: (3R)-3-Hydroxydodecanoyl-[acyl-carrier protein] <=> trans-Dodec-2-enoyl-[acp]. (3R)-3-Hydroxydodecanoyl-[acyl-carrier protein] <=> trans-Dodec-2-enoyl-[acp] + H2O (R04965, EC 4.2.1.59). Catalysed by 3-hydroxyacyl-[acyl-carrier-protein] dehydratase: fabZ.
Step 20: trans-Dodec-2-enoyl-[acp] <=> Dodecanoyl-[acyl-carrier protein]. Dodecanoyl-[acyl-carrier protein] + NAD+ <=> trans-Dodec-2-enoyl-[acp] + NADH + H+ (R04724, EC 1.3.1.9). Catalysed by enoyl-[acyl-carrier protein] reductase I: fabI. Alternatively: Dodecanoyl-[acyl-carrier protein] + NADP+ <=> trans-Dodec-2-enoyl-[acp] + NADPH + H+ (R04725, EC 1.3.1.10). Catalysed by enoyl-[acyl-carrier protein] reductase I: fabI.
Step 21: Dodecanoyl-[acyl-carrier protein] + Malonyl-[acyl-carrier protein] <=> 3-Oxotetradecanoyl-[acp]. Reaction R04726.
Step 22: 3-Oxotetradecanoyl-[acp] <=> (3R)-3-Hydroxytetradecanoyl-[acyl-carrier protein]. (3R)-3-Hydroxytetradecanoyl-[acyl-carrier protein] + NADP+ <=> 3-Oxotetradecanoyl-[acp] + NADPH + H+ (R04566, EC 1.1.1.100). Catalysed by 3-oxoacyl-[acyl-carrier protein] reductase: fabG.
Step 23: (3R)-3-Hydroxytetradecanoyl-[acyl-carrier protein] <=> trans-Tetradec-2-enoyl-[acp]. (3R)-3-Hydroxytetradecanoyl-[acyl-carrier protein] <=> trans-Tetradec-2-enoyl-[acp] + H2O (R04568, EC 4.2.1.59). Catalysed by 3-hydroxyacyl-[acyl-carrier-protein] dehydratase: fabZ.
Step 24: trans-Tetradec-2-enoyl-[acp] <=> Tetradecanoyl-[acp]. Tetradecanoyl-[acp] + NAD+ <=> trans-Tetradec-2-enoyl-[acp] + NADH + H+ (R04966, EC 1.3.1.9). Catalysed by enoyl-[acyl-carrier protein] reductase I: fabI. Alternatively: Tetradecanoyl-[acp] + NADP+ <=> trans-Tetradec-2-enoyl-[acp] + NADPH + H+ (R04967, EC 1.3.1.10). Catalysed by enoyl-[acyl-carrier protein] reductase I: fabI.
Step 25: Tetradecanoyl-[acp] + Malonyl-[acyl-carrier protein] <=> 3-Oxohexadecanoyl-[acp]. Reaction R04968.
Step 26: 3-Oxohexadecanoyl-[acp] <=> (3R)-3-Hydroxypalmitoyl-[acyl-carrier protein]. (3R)-3-Hydroxypalmitoyl-[acyl-carrier protein] + NADP+ <=> 3-Oxohexadecanoyl-[acp] + NADPH + H+ (R04543, EC 1.1.1.100). Catalysed by 3-oxoacyl-[acyl-carrier protein] reductase: fabG.
Step 27: (3R)-3-Hydroxypalmitoyl-[acyl-carrier protein] <=> trans-Hexadec-2-enoyl-[acp]. (3R)-3-Hydroxypalmitoyl-[acyl-carrier protein] <=> trans-Hexadec-2-enoyl-[acp] + H2O (R04544, EC 4.2.1.59). Catalysed by 3-hydroxyacyl-[acyl-carrier-protein] dehydratase: fabZ.
Step 28: trans-Hexadec-2-enoyl-[acp] <=> Hexadecanoyl-[acp]. Hexadecanoyl-[acp] + NAD+ <=> trans-Hexadec-2-enoyl-[acp] + NADH + H+ (R04969, EC 1.3.1.9). Catalysed by enoyl-[acyl-carrier protein] reductase I: fabI. Alternatively: Hexadecanoyl-[acp] + NADP+ <=> trans-Hexadec-2-enoyl-[acp] + NADPH + H+ (R04970, EC 1.3.1.10). Catalysed by enoyl-[acyl-carrier protein] reductase I: fabI.

Citrate cycle (TCA cycle, Krebs cycle) (module M00009, complete in this genome):
Step 1: Acetyl-CoA + Oxaloacetate <=> Citrate. Citrate + CoA <=> Acetyl-CoA + H2O + Oxaloacetate (R00351, EC 2.3.3.1). Catalysed by citrate synthase: gltA (FLA4_03460).
Step 2: Citrate <=> Isocitrate. Citrate <=> cis-Aconitate + H2O (R01325, EC 4.2.1.3). Catalysed by aconitate hydratase A / 2-methylisocitrate dehydratase: acnA (FLA4_02790). Then: Isocitrate <=> cis-Aconitate + H2O (R01900, EC 4.2.1.3). Catalysed by aconitate hydratase A / 2-methylisocitrate dehydratase: acnA. Alternatively: Citrate <=> Isocitrate (R01324, EC 4.2.1.3). Catalysed by aconitate hydratase A / 2-methylisocitrate dehydratase: acnA.
Step 3: Isocitrate <=> 2-Oxoglutarate. Isocitrate + NADP+ <=> Oxalosuccinate + NADPH + H+ (R01899, EC 1.1.1.42). Catalysed by isocitrate dehydrogenase: icd (FLA4_07610). Then: Oxalosuccinate <=> 2-Oxoglutarate + CO2 (R00268, EC 1.1.1.42). Catalysed by isocitrate dehydrogenase: icd. Alternatively: Isocitrate + NADP+ <=> 2-Oxoglutarate + CO2 + NADPH + H+ (R00267, EC 1.1.1.42). Catalysed by isocitrate dehydrogenase: icd.
Step 4: 2-Oxoglutarate + Enzyme N6-(lipoyl)lysine => [Dihydrolipoyllysine-residue succinyltransferase] S-succinyldihydrolipoyllysine. 2-Oxoglutarate + Thiamin diphosphate <=> 3-Carboxy-1-hydroxypropyl-ThPP + CO2 (R00621, EC 1.2.4.2). Catalysed by 2-oxoglutarate dehydrogenase E1 component: sucA (FLA4_06480). Then: 3-Carboxy-1-hydroxypropyl-ThPP + Enzyme N6-(lipoyl)lysine <=> [Dihydrolipoyllysine-residue succinyltransferase] S-succinyldihydrolipoyllysine + Thiamin diphosphate (R03316, EC 1.2.4.2). Catalysed by 2-oxoglutarate dehydrogenase E1 component: sucA. Alternatively: 2-Oxoglutarate + Enzyme N6-(lipoyl)lysine <=> [Dihydrolipoyllysine-residue succinyltransferase] S-succinyldihydrolipoyllysine + CO2 (R01700, EC 1.2.4.2). Catalysed by 2-oxoglutarate dehydrogenase E1 component: sucA.
Step 5: [Dihydrolipoyllysine-residue succinyltransferase] S-succinyldihydrolipoyllysine => Succinyl-CoA + Enzyme N6-(dihydrolipoyl)lysine. Succinyl-CoA + Enzyme N6-(dihydrolipoyl)lysine <=> CoA + [Dihydrolipoyllysine-residue succinyltransferase] S-succinyldihydrolipoyllysine (R02570, EC 2.3.1.61). Catalysed by 2-oxoglutarate dehydrogenase E2 component (dihydrolipoamide succinyltransferase): sucB (FLA4_06490).
Step 6: Enzyme N6-(dihydrolipoyl)lysine <=> Enzyme N6-(lipoyl)lysine. Enzyme N6-(dihydrolipoyl)lysine + NAD+ <=> Enzyme N6-(lipoyl)lysine + NADH + H+ (R07618, EC 1.8.1.4). Catalysed by dihydrolipoyl dehydrogenase: FLA4_11060.
Step 7: Succinyl-CoA <=> Succinate. ATP + Succinate + CoA <=> ADP + Orthophosphate + Succinyl-CoA (R00405, EC 6.2.1.5). Catalysed by succinyl-CoA synthetase alpha subunit: sucD (FLA4_09910); succinyl-CoA synthetase beta subunit: sucC (FLA4_09920).
Step 8: Succinate <=> Fumarate. Quinone + Succinate <=> Hydroquinone + Fumarate (R02164, EC 1.3.5.1). Catalysed by succinate dehydrogenase flavoprotein subunit: sdhA (FLA4_05800); succinate dehydrogenase iron-sulfur subunit: sdhB (FLA4_04800); succinate dehydrogenase cytochrome b subunit: sdhC (FLA4_05780); succinate dehydrogenase membrane anchor subunit: sdhD (FLA4_05790).
Step 9: Fumarate <=> (S)-Malate. (S)-Malate <=> Fumarate + H2O (R01082, EC 4.2.1.2). Catalysed by fumarate hydratase, class II: fumC (FLA4_00870).
Step 10: (S)-Malate <=> Oxaloacetate. (S)-Malate + NAD+ <=> Oxaloacetate + NADH + H+ (R00342, EC 1.1.1.37). Catalysed by malate dehydrogenase: mdh (FLA4_09110).

PreQ1 biosynthesis, GTP => 7-Aminomethyl-7-deazaguanine (module M00988, complete in this genome):
Step 1: GTP <=> Formamidopyrimidine nucleoside triphosphate. GTP + H2O <=> Formamidopyrimidine nucleoside triphosphate (R00428, EC 3.5.4.16). Catalysed by GTP cyclohydrolase IA: folE (FLA4_09190).
Step 2: Formamidopyrimidine nucleoside triphosphate <=> 2,5-Diaminopyrimidine nucleoside triphosphate. Formamidopyrimidine nucleoside triphosphate + H2O <=> 2,5-Diaminopyrimidine nucleoside triphosphate + Formate (R05046, EC 3.5.4.16). Catalysed by GTP cyclohydrolase IA: folE.
Step 3: 2,5-Diaminopyrimidine nucleoside triphosphate <=> 2,5-Diamino-6-(5'-triphosphoryl-3',4'-trihydroxy-2'-oxopentyl)-amino-4-oxopyrimidine (R05048, EC 3.5.4.16). Catalysed by GTP cyclohydrolase IA: folE.
Step 4: 2,5-Diamino-6-(5'-triphosphoryl-3',4'-trihydroxy-2'-oxopentyl)-amino-4-oxopyrimidine <=> 7,8-Dihydroneopterin 3'-triphosphate. 7,8-Dihydroneopterin 3'-triphosphate + H2O <=> 2,5-Diamino-6-(5'-triphosphoryl-3',4'-trihydroxy-2'-oxopentyl)-amino-4-oxopyrimidine (R04639, EC 3.5.4.16). Catalysed by GTP cyclohydrolase IA: folE.
Step 5: 7,8-Dihydroneopterin 3'-triphosphate <=> 6-Carboxy-5,6,7,8-tetrahydropterin. 7,8-Dihydroneopterin 3'-triphosphate + H2O <=> 6-Carboxy-5,6,7,8-tetrahydropterin + Acetaldehyde + Triphosphate (R09959, EC 4.1.2.50). Catalysed by 6-pyruvoyltetrahydropterin/6-carboxytetrahydropterin synthase: queD (FLA4_06500).
Step 6: 6-Carboxy-5,6,7,8-tetrahydropterin <=> 7-Carboxy-7-carbaguanine. 6-Carboxy-5,6,7,8-tetrahydropterin <=> 7-Carboxy-7-carbaguanine + Ammonia (R10002, EC 4.3.99.3). Catalysed by 7-carboxy-7-deazaguanine synthase: queE (FLA4_00120).
Step 7: 7-Carboxy-7-carbaguanine <=> 7-Cyano-7-carbaguanine. 2 ATP + Ammonia + 7-Carboxy-7-carbaguanine <=> 2 AMP + 2 Diphosphate + 7-Cyano-7-carbaguanine (R09978, EC 6.3.4.20). Catalysed by 7-cyano-7-deazaguanine synthase: queC (FLA4_01390).
Step 8: 7-Cyano-7-carbaguanine <=> 7-Aminomethyl-7-carbaguanine. 7-Aminomethyl-7-carbaguanine + 2 NADP+ <=> 7-Cyano-7-carbaguanine + 2 NADPH + 2 H+ (R07605, EC 1.7.1.13). Catalysed by 7-cyano-7-deazaguanine reductase: queF (FLA4_05140).

Pyrimidine ribonucleotide biosynthesis, UMP => UDP/UTP,CDP/CTP (module M00052, complete in this genome):
Step 1: UMP <=> UDP. ATP + UMP <=> ADP + UDP (R00158, EC 2.7.4.22). Catalysed by uridylate kinase: pyrH (FLA4_06100).
Step 2: UDP <=> UTP. ATP + UDP <=> ADP + UTP (R00156, EC 2.7.4.6). Catalysed by nucleoside-diphosphate kinase: ndk (FLA4_04960).
Step 3: UTP <=> CTP. ATP + UTP + Ammonia <=> ADP + Orthophosphate + CTP (R00571, EC 6.3.4.2). Catalysed by CTP synthase: pyrG (FLA4_09150). Alternatively: ATP + UTP + L-Glutamine + H2O <=> ADP + Orthophosphate + CTP + L-Glutamate (R00573, EC 6.3.4.2). Catalysed by CTP synthase: pyrG.
Step 4: CTP <=> CDP. ATP + CDP <=> ADP + CTP (R00570, EC 2.7.4.6). Catalysed by nucleoside-diphosphate kinase: ndk.

Pyrimidine deoxyribonucleotide biosynthesis, UDP => dTTP (module M00938, complete in this genome):
Step 1: UDP <=> dUDP. Reaction R02018.
Step 2: dUDP <=> dUTP. ATP + dUDP <=> ADP + dUTP (R02331, EC 2.7.4.6). Catalysed by nucleoside-diphosphate kinase: ndk.
Step 3: dUTP <=> dUMP. dUTP + H2O <=> dUMP + Diphosphate (R02100, EC 3.6.1.23). Catalysed by dUTP diphosphatase: dut (FLA4_09430).
Step 4: dUMP <=> dTMP. 5,10-Methylenetetrahydrofolate + dUMP + NADPH + H+ <=> Tetrahydrofolate + dTMP + NADP+ (R06613, EC 2.1.1.148). Catalysed by thymidylate synthase (FAD): thyX (FLA4_08070).
Step 5: dTMP <=> dTDP. ATP + dTMP <=> ADP + dTDP (R02094, EC 2.7.4.9). Catalysed by dTMP kinase: tmk (FLA4_01210).
Step 6: dTDP <=> dTTP. ATP + dTDP <=> ADP + dTTP (R02093, EC 2.7.4.6). Catalysed by nucleoside-diphosphate kinase: ndk.

Lipoic acid biosynthesis, plants and bacteria, octanoyl-ACP => dihydrolipoyl-E2/H (module M00881, complete in this genome):
Step 1: Octanoyl-[acp] <=> [Lipoyl-carrier protein E2]-N6-octanoyl-L-lysine. Octanoyl-[acp] + Lipoyl-carrier protein E2 <=> [Lipoyl-carrier protein E2]-N6-octanoyl-L-lysine + Acyl-carrier protein (R12427, EC 2.3.1.181). Catalysed by lipoyl(octanoyl) transferase: lipB (FLA4_03980).
Step 2: [Lipoyl-carrier protein E2]-N6-octanoyl-L-lysine <=> Enzyme N6-(dihydrolipoyl)lysine. [Lipoyl-carrier protein E2]-N6-octanoyl-L-lysine + [Fe-S] cluster scaffold protein carrying a [4Fe-4S]2+ cluster + 2 S-Adenosyl-L-methionine + 2 Reduced [2Fe-2S] ferredoxin + 8 H+ <=> Enzyme N6-(dihydrolipoyl)lysine + [Fe-S] cluster scaffold protein + 2 Hydrogen sulfide + 4 Fe2+ + 2 L-Methionine + 2 5'-Deoxyadenosine + 2 Oxidized [2Fe-2S] ferredoxin (R12423, EC 2.8.1.8). Catalysed by lipoyl synthase: lipA (FLA4_02010).
Step 3: From the substrate of step 1: Octanoyl-[acp] <=> [Glycine cleavage system H]-N6-octanoyl-L-lysine. Octanoyl-[acp] + Glycine cleavage system H <=> [Glycine cleavage system H]-N6-octanoyl-L-lysine + Acyl-carrier protein (R12428, EC 2.3.1.181). Catalysed by lipoyl(octanoyl) transferase: lipB.
Step 4: [Glycine cleavage system H]-N6-octanoyl-L-lysine <=> Dihydrolipoylprotein. [Glycine cleavage system H]-N6-octanoyl-L-lysine + [Fe-S] cluster scaffold protein carrying a [4Fe-4S]2+ cluster + 2 S-Adenosyl-L-methionine + 2 Reduced [2Fe-2S] ferredoxin + 8 H+ <=> Dihydrolipoylprotein + [Fe-S] cluster scaffold protein + 2 Hydrogen sulfide + 4 Fe2+ + 2 L-Methionine + 2 5'-Deoxyadenosine + 2 Oxidized [2Fe-2S] ferredoxin (R12424, EC 2.8.1.8). Catalysed by lipoyl synthase: lipA.

Phosphatidylethanolamine (PE) biosynthesis, PA => PS => PE (module M00093, complete in this genome):
Step 1: Phosphatidate <=> CDP-diacylglycerol. CTP + Phosphatidate <=> Diphosphate + CDP-diacylglycerol (R01799, EC 2.7.7.41). Catalysed by phosphatidate cytidylyltransferase: cdsA (FLA4_09830).
Step 2: CDP-diacylglycerol <=> Phosphatidylserine. Reaction R01800.
Step 3: Phosphatidylserine <=> Phosphatidylethanolamine. Phosphatidylserine <=> Phosphatidylethanolamine + CO2 (R02055, EC 4.1.1.65). Catalysed by phosphatidylserine decarboxylase: psd (FLA4_07320).

Lysine biosynthesis, succinyl-DAP pathway, aspartate => lysine (module M00016, partly present):
Step 1: L-Aspartate <=> 4-Phospho-L-aspartate. ATP + L-Aspartate <=> ADP + 4-Phospho-L-aspartate (R00480, EC 2.7.2.4). Catalysed by aspartate kinase: lysC (FLA4_02160).
Step 2: 4-Phospho-L-aspartate <=> L-Aspartate 4-semialdehyde. L-Aspartate 4-semialdehyde + Orthophosphate + NADP+ <=> 4-Phospho-L-aspartate + NADPH + H+ (R02291, EC 1.2.1.11). Catalysed by aspartate-semialdehyde dehydrogenase: asd (FLA4_08230).
Step 3: L-Aspartate 4-semialdehyde <=> (2S,4S)-4-Hydroxy-2,3,4,5-tetrahydrodipicolinate. L-Aspartate 4-semialdehyde + Pyruvate <=> (2S,4S)-4-Hydroxy-2,3,4,5-tetrahydrodipicolinate + H2O (R10147, EC 4.3.3.7). Catalysed by 4-hydroxy-tetrahydrodipicolinate synthase: dapA (FLA4_09880).
Step 4: (2S,4S)-4-Hydroxy-2,3,4,5-tetrahydrodipicolinate <=> 2,3,4,5-Tetrahydrodipicolinate. 2,3,4,5-Tetrahydrodipicolinate + NAD+ + H2O <=> (2S,4S)-4-Hydroxy-2,3,4,5-tetrahydrodipicolinate + NADH + H+ (R04198, EC 1.17.1.8). Catalysed by 4-hydroxy-tetrahydrodipicolinate reductase: dapB (FLA4_06020). Alternatively: 2,3,4,5-Tetrahydrodipicolinate + NADP+ + H2O <=> (2S,4S)-4-Hydroxy-2,3,4,5-tetrahydrodipicolinate + NADPH + H+ (R04199, EC 1.17.1.8). Catalysed by 4-hydroxy-tetrahydrodipicolinate reductase: dapB.
Step 5: 2,3,4,5-Tetrahydrodipicolinate <=> N-Succinyl-2-L-amino-6-oxoheptanedioate. Succinyl-CoA + 2,3,4,5-Tetrahydrodipicolinate + H2O <=> CoA + N-Succinyl-2-L-amino-6-oxoheptanedioate (R04365, EC 2.3.1.117). Catalysed by 2,3,4,5-tetrahydropyridine-2,6-dicarboxylate N-succinyltransferase: dapD (FLA4_06570).
Step 6: N-Succinyl-2-L-amino-6-oxoheptanedioate <=> N-Succinyl-LL-2,6-diaminoheptanedioate. Reaction R04475.
Step 7: N-Succinyl-LL-2,6-diaminoheptanedioate <=> LL-2,6-Diaminoheptanedioate. N-Succinyl-LL-2,6-diaminoheptanedioate + H2O <=> Succinate + LL-2,6-Diaminoheptanedioate (R02734, EC 3.5.1.18). Catalysed by succinyl-diaminopimelate desuccinylase: dapE (FLA4_03890).
Step 8: LL-2,6-Diaminoheptanedioate <=> meso-2,6-Diaminoheptanedioate (R02735, EC 5.1.1.7). Catalysed by diaminopimelate epimerase: dapF (FLA4_09720).
Step 9: meso-2,6-Diaminoheptanedioate <=> L-Lysine. Reaction R00451.

Tetrahydrofolate biosynthesis, mediated by PTPS, GTP => THF (module M00841, partly present):
Step 1: GTP <=> Formamidopyrimidine nucleoside triphosphate. Reaction R00428 (folE), as in step 1 of module M00988.
Step 2: Formamidopyrimidine nucleoside triphosphate <=> 2,5-Diaminopyrimidine nucleoside triphosphate. Reaction R05046 (folE), as in step 2 of module M00988.
Step 3: 2,5-Diaminopyrimidine nucleoside triphosphate <=> 2,5-Diamino-6-(5'-triphosphoryl-3',4'-trihydroxy-2'-oxopentyl)-amino-4-oxopyrimidine. Reaction R05048 (folE), as in step 3 of module M00988.
Step 4: 2,5-Diamino-6-(5'-triphosphoryl-3',4'-trihydroxy-2'-oxopentyl)-amino-4-oxopyrimidine <=> 7,8-Dihydroneopterin 3'-triphosphate. Reaction R04639 (folE), as in step 4 of module M00988.
Step 5: 7,8-Dihydroneopterin 3'-triphosphate <=> 6-(Hydroxymethyl)-7,8-dihydropterin. Reaction R11719.
Step 6: 6-(Hydroxymethyl)-7,8-dihydropterin <=> 6-Hydroxymethyl-7,8-dihydropterin diphosphate. ATP + 6-(Hydroxymethyl)-7,8-dihydropterin <=> AMP + 6-Hydroxymethyl-7,8-dihydropterin diphosphate (R03503, EC 2.7.6.3). Catalysed by 2-amino-4-hydroxy-6-hydroxymethyldihydropteridine diphosphokinase / dihydropteroate synthase: FLA4_04520.
Step 7: 6-Hydroxymethyl-7,8-dihydropterin diphosphate <=> Dihydropteroate. 6-Hydroxymethyl-7,8-dihydropterin diphosphate + 4-Aminobenzoate <=> Diphosphate + Dihydropteroate (R03067, EC 2.5.1.15). Catalysed by 2-amino-4-hydroxy-6-hydroxymethyldihydropteridine diphosphokinase / dihydropteroate synthase: FLA4_04520.
- Alternative to steps 6-7: 6-(Hydroxymethyl)-7,8-dihydropterin <=> Dihydropteroate. 6-(Hydroxymethyl)-7,8-dihydropterin + 4-Aminobenzoate <=> Dihydropteroate + H2O (R03066, EC 2.5.1.15). Catalysed by 2-amino-4-hydroxy-6-hydroxymethyldihydropteridine diphosphokinase / dihydropteroate synthase: FLA4_04520.
Step 8: Dihydropteroate <=> Dihydrofolate. ATP + Dihydropteroate + L-Glutamate <=> ADP + Orthophosphate + Dihydrofolate (R02237, EC 6.3.2.12, 6.3.2.17). Catalysed by dihydrofolate synthase / folylpolyglutamate synthase: FLA4_10580.
Step 9: Dihydrofolate <=> Tetrahydrofolate. Reaction R00936 or R00939.

KDO2-lipid A biosynthesis, Raetz pathway, LpxL-LpxM type (module M00060, partly present):
Step 1: UDP-N-acetyl-alpha-D-glucosamine <=> UDP-3-O-(3-hydroxytetradecanoyl)-N-acetylglucosamine. (3R)-3-Hydroxytetradecanoyl-[acyl-carrier protein] + UDP-N-acetyl-alpha-D-glucosamine <=> Acyl-carrier protein + UDP-3-O-(3-hydroxytetradecanoyl)-N-acetylglucosamine (R04567, EC 2.3.1.129). Catalysed by UDP-N-acetylglucosamine acyltransferase: lpxA (FLA4_04190).
Step 2: UDP-3-O-(3-hydroxytetradecanoyl)-N-acetylglucosamine <=> UDP-3-O-(3-hydroxytetradecanoyl)-D-glucosamine. UDP-3-O-(3-hydroxytetradecanoyl)-N-acetylglucosamine + H2O <=> UDP-3-O-(3-hydroxytetradecanoyl)-D-glucosamine + Acetate (R04587, EC 3.5.1.108). Catalysed by UDP-3-O-[3-hydroxymyristoyl] N-acetylglucosamine deacetylase: lpxC (FLA4_07480).
Step 3: UDP-3-O-(3-hydroxytetradecanoyl)-D-glucosamine <=> UDP-2,3-bis(3-hydroxytetradecanoyl)glucosamine. UDP-3-O-(3-hydroxytetradecanoyl)-D-glucosamine + (3R)-3-Hydroxytetradecanoyl-[acyl-carrier protein] <=> UDP-2,3-bis(3-hydroxytetradecanoyl)glucosamine + Acyl-carrier protein (R04550, EC 2.3.1.191). Catalysed by UDP-3-O-[3-hydroxymyristoyl] glucosamine N-acyltransferase: lpxD (FLA4_04210).
Step 4: UDP-2,3-bis(3-hydroxytetradecanoyl)glucosamine <=> Lipid X. Reaction R04549.
Step 5: UDP-2,3-bis(3-hydroxytetradecanoyl)glucosamine + Lipid X <=> Lipid A disaccharide. UDP-2,3-bis(3-hydroxytetradecanoyl)glucosamine + Lipid X <=> UDP + Lipid A disaccharide (R04606, EC 2.4.1.182). Catalysed by lipid-A-disaccharide synthase: lpxB (FLA4_08340).
Step 6: Lipid A disaccharide <=> 2,3,2'3'-Tetrakis(3-hydroxytetradecanoyl)-D-glucosaminyl-1,6-beta-D-glucosamine 1,4'-bisphosphate. ATP + Lipid A disaccharide <=> ADP + 2,3,2'3'-Tetrakis(3-hydroxytetradecanoyl)-D-glucosaminyl-1,6-beta-D-glucosamine 1,4'-bisphosphate (R04657, EC 2.7.1.130). Catalysed by tetraacyldisaccharide 4'-kinase: lpxK (FLA4_01640).
Step 7: 2,3,2'3'-Tetrakis(3-hydroxytetradecanoyl)-D-glucosaminyl-1,6-beta-D-glucosamine 1,4'-bisphosphate <=> 3-Deoxy-D-manno-octulosonyl-lipid IV(A). 2,3,2'3'-Tetrakis(3-hydroxytetradecanoyl)-D-glucosaminyl-1,6-beta-D-glucosamine 1,4'-bisphosphate + CMP-3-deoxy-D-manno-octulosonate <=> 3-Deoxy-D-manno-octulosonyl-lipid IV(A) + CMP (R04658, EC 2.4.99.12). Catalysed by 3-deoxy-D-manno-octulosonic-acid transferase: waaA (FLA4_05270).
Step 8: 3-Deoxy-D-manno-octulosonyl-lipid IV(A) <=> KDO2-lipid IVA. 3-Deoxy-D-manno-octulosonyl-lipid IV(A) + CMP-3-deoxy-D-manno-octulosonate <=> KDO2-lipid IVA + CMP (R05074, EC 2.4.99.13). Catalysed by 3-deoxy-D-manno-octulosonic-acid transferase: waaA.
Step 9: KDO2-lipid IVA <=> Lauroyl-KDO2-lipid IV(A). Reaction R05146.
Step 10: Lauroyl-KDO2-lipid IV(A) <=> KDO2-lipid A. Reaction R05075.

Ubiquinone biosynthesis, prokaryotes, chorismate (+ polyprenyl-PP) => ubiquinol (module M00117, partly present):
Step 1: Chorismate <=> 4-Hydroxybenzoate. Reaction R01302.
Step 2: 4-Hydroxybenzoate + all-trans-Polyprenyl diphosphate <=> 4-Hydroxy-3-polyprenylbenzoate. all-trans-Polyprenyl diphosphate + 4-Hydroxybenzoate <=> 4-Hydroxy-3-polyprenylbenzoate + Diphosphate (R05000, EC 2.5.1.39). Catalysed by 4-hydroxybenzoate polyprenyltransferase: ubiA (FLA4_01230).
Step 3: 4-Hydroxy-3-polyprenylbenzoate <=> 2-Polyprenylphenol. 2-Polyprenylphenol + CO2 <=> 4-Hydroxy-3-polyprenylbenzoate (R04985, EC 4.1.1.98). Catalysed by flavin prenyltransferase: ubiX (FLA4_11480).
Step 4: 2-Polyprenylphenol <=> 2-Polyprenyl-6-hydroxyphenol. Reaction R08768.
Step 5: 2-Polyprenyl-6-hydroxyphenol <=> 2-Polyprenyl-6-methoxyphenol. 2-Polyprenyl-6-hydroxyphenol + S-Adenosyl-L-methionine <=> 2-Polyprenyl-6-methoxyphenol + S-Adenosyl-L-homocysteine (R08769, EC 2.1.1.222). Catalysed by 2-polyprenyl-6-hydroxyphenyl methylase / 3-demethylubiquinone-9 3-methyltransferase: ubiG (FLA4_00380).
Step 6: 2-Polyprenyl-6-methoxyphenol <=> 2-Methoxy-6-all-trans-polyprenyl-1,4-benzoquinol. 2-Polyprenyl-6-methoxyphenol + Oxygen <=> 2-Methoxy-6-all-trans-polyprenyl-1,4-benzoquinol + H2O (R12658, EC 1.14.13.-). Catalysed by 2-octaprenyl-6-methoxyphenol hydroxylase: FLA4_11860.
Step 7: 2-Methoxy-6-all-trans-polyprenyl-1,4-benzoquinol <=> 5-Methoxy-2-methyl-3-(all-trans-polyprenyl)benzene-1,4-diol. S-Adenosyl-L-methionine + 2-Methoxy-6-all-trans-polyprenyl-1,4-benzoquinol <=> S-Adenosyl-L-homocysteine + 5-Methoxy-2-methyl-3-(all-trans-polyprenyl)benzene-1,4-diol (R09737, EC 2.1.1.201). Catalysed by demethylmenaquinone methyltransferase / 2-methoxy-6-polyprenyl-1,4-benzoquinol methylase: ubiE (FLA4_01090).
Step 8: 5-Methoxy-2-methyl-3-(all-trans-polyprenyl)benzene-1,4-diol <=> 3-Demethylubiquinol. Reaction R12067.
Step 9: 3-Demethylubiquinol <=> Ubiquinol. S-Adenosyl-L-methionine + 3-Demethylubiquinol <=> S-Adenosyl-L-homocysteine + Ubiquinol (R12657, EC 2.1.1.64). Catalysed by 2-polyprenyl-6-hydroxyphenyl methylase / 3-demethylubiquinone-9 3-methyltransferase: ubiG.

Pimeloyl-ACP biosynthesis, BioC-BioH pathway, malonyl-ACP => pimeloyl-ACP (module M00572, partly present):
Step 1: Malonyl-[acyl-carrier protein] <=> Malonyl-[acp] methyl ester. Reaction R09543.
Step 2: Malonyl-[acp] methyl ester <=> 3-Ketoglutaryl-[acp] methyl ester. Reaction R10115.
Step 3: 3-Ketoglutaryl-[acp] methyl ester <=> 3-Hydroxyglutaryl-[acp] methyl ester. 3-Ketoglutaryl-[acp] methyl ester + NADPH + H+ <=> 3-Hydroxyglutaryl-[acp] methyl ester + NADP+ (R10116, EC 1.1.1.100). Catalysed by 3-oxoacyl-[acyl-carrier protein] reductase: fabG.
Step 4: 3-Hydroxyglutaryl-[acp] methyl ester <=> Enoylglutaryl-[acp] methyl ester. 3-Hydroxyglutaryl-[acp] methyl ester <=> Enoylglutaryl-[acp] methyl ester + H2O (R10117, EC 4.2.1.59). Catalysed by 3-hydroxyacyl-[acyl-carrier-protein] dehydratase: fabZ.
Step 5: Enoylglutaryl-[acp] methyl ester <=> Glutaryl-[acp] methyl ester. Enoylglutaryl-[acp] methyl ester + NADPH + H+ <=> Glutaryl-[acp] methyl ester + NADP+ (R10118, EC 1.3.1.10). Catalysed by enoyl-[acyl-carrier protein] reductase I: fabI.
Step 6: Glutaryl-[acp] methyl ester <=> 3-Ketopimeloyl-[acp] methyl ester. Reaction R10119.
Step 7: 3-Ketopimeloyl-[acp] methyl ester <=> 3-Hydroxypimeloyl-[acp] methyl ester. 3-Ketopimeloyl-[acp] methyl ester + NADPH + H+ <=> 3-Hydroxypimeloyl-[acp] methyl ester + NADP+ (R10120, EC 1.1.1.100). Catalysed by 3-oxoacyl-[acyl-carrier protein] reductase: fabG.
Step 8: 3-Hydroxypimeloyl-[acp] methyl ester <=> Enoylpimeloyl-[acp] methyl ester. 3-Hydroxypimeloyl-[acp] methyl ester <=> Enoylpimeloyl-[acp] methyl ester + H2O (R10121, EC 4.2.1.59). Catalysed by 3-hydroxyacyl-[acyl-carrier-protein] dehydratase: fabZ.
Step 9: Enoylpimeloyl-[acp] methyl ester <=> Pimeloyl-[acyl-carrier protein] methyl ester. Enoylpimeloyl-[acp] methyl ester + NADPH + H+ <=> Pimeloyl-[acyl-carrier protein] methyl ester + NADP+ (R10122, EC 1.3.1.10). Catalysed by enoyl-[acyl-carrier protein] reductase I: fabI.
Step 10: Pimeloyl-[acyl-carrier protein] methyl ester <=> Pimeloyl-[acyl-carrier protein]. Reaction R09725.

Heme biosynthesis, plants and bacteria, glutamate => heme (module M00121, partly present):
Step 1: L-Glutamate <=> L-Glutamyl-tRNA(Glu). tRNA(Glu) + L-Glutamate + ATP <=> L-Glutamyl-tRNA(Glu) + Diphosphate + AMP (R05578, EC 6.1.1.17). Catalysed by glutamyl-tRNA synthetase: gltX2 (FLA4_00390), gltX1 (FLA4_08430).
Step 2: L-Glutamyl-tRNA(Glu) <=> (S)-4-Amino-5-oxopentanoate. Reaction R04109.
Step 3: (S)-4-Amino-5-oxopentanoate <=> 5-Aminolevulinate. Reaction R02272.
Step 4: 5-Aminolevulinate <=> Porphobilinogen. Reaction R00036.
Step 5: Porphobilinogen <=> Hydroxymethylbilane. 4 Porphobilinogen + H2O <=> Hydroxymethylbilane + 4 Ammonia (R00084, EC 2.5.1.61). Catalysed by hydroxymethylbilane synthase: hemC (FLA4_11130).
Step 6: Hydroxymethylbilane <=> Uroporphyrinogen III. Reaction R03165.
